Pathway: Glycine, serine and threonine metabolism - Ralstonia pickettii 12J
KEGG pathway rpi00260
Organism: Ralstonia pickettii 12J (Prokaryotes > Bacteria > Betaproteobacteria > Ralstonia)
Derived from the reference map by orthology, which does not show that the pathway is active here.
Class: Metabolism > Amino acid metabolism

[Threonine biosynthesis, aspartate => homoserine => threonine (module M00018, complete in this genome)]
1. L-Aspartate => 4-Phospho-L-aspartate. ATP + L-Aspartate <=> ADP + 4-Phospho-L-aspartate (R00480, EC 2.7.2.4). Catalysed by aspartate kinase: Rpic_1012.
2. 4-Phospho-L-aspartate => L-Aspartate 4-semialdehyde. L-Aspartate 4-semialdehyde + Orthophosphate + NADP+ <=> 4-Phospho-L-aspartate + NADPH + H+ (R02291, EC 1.2.1.11). Catalysed by aspartate-semialdehyde dehydrogenase: Rpic_2141.
3. L-Aspartate 4-semialdehyde <=> L-Homoserine. L-Homoserine + NAD+ <=> L-Aspartate 4-semialdehyde + NADH + H+ (R01773, EC 1.1.1.3). Catalysed by homoserine dehydrogenase: Rpic_1202. Alternatively: L-Homoserine + NADP+ <=> L-Aspartate 4-semialdehyde + NADPH + H+ (R01775, EC 1.1.1.3). Catalysed by homoserine dehydrogenase: Rpic_1202.
4. L-Homoserine => O-Phospho-L-homoserine. ATP + L-Homoserine <=> ADP + O-Phospho-L-homoserine (R01771, EC 2.7.1.39). Catalysed by homoserine kinase type II: Rpic_2438.
5. O-Phospho-L-homoserine => L-Threonine. O-Phospho-L-homoserine + H2O <=> L-Threonine + Orthophosphate (R01466, EC 4.2.3.1). Catalysed by threonine synthase: Rpic_1203.

[Serine biosynthesis, glycerate-3P => serine (module M00020, complete in this genome)]
1. 3-Phospho-D-glycerate <=> 3-Phosphonooxypyruvate. 3-Phospho-D-glycerate + NAD+ <=> 3-Phosphonooxypyruvate + NADH + H+ (R01513, EC 1.1.1.95). Catalysed by D-3-phosphoglycerate dehydrogenase / 2-oxoglutarate reductase: Rpic_3740, Rpic_3984.
2. 3-Phosphonooxypyruvate <=> O-Phospho-L-serine. O-Phospho-L-serine + 2-Oxoglutarate <=> 3-Phosphonooxypyruvate + L-Glutamate (R04173, EC 2.6.1.52). Catalysed by phosphoserine aminotransferase: Rpic_0773.
3. O-Phospho-L-serine => L-Serine. O-Phospho-L-serine + H2O <=> L-Serine + Orthophosphate (R00582, EC 3.1.3.3). Catalysed by phosphoserine phosphatase: Rpic_1906.

[Glycine cleavage system (module M00621, complete in this genome)]
1. Glycine + Lipoylprotein <=> [Protein]-S8-aminomethyldihydrolipoyllysine + CO2 (R03425, EC 1.4.4.2). Catalysed by glycine cleavage system P protein (glycine dehydrogenase): Rpic_3489.
2. [Protein]-S8-aminomethyldihydrolipoyllysine + Tetrahydrofolate <=> Dihydrolipoylprotein + 5,10-Methylenetetrahydrofolate + Ammonia (R04125, EC 2.1.2.10). Catalysed by glycine cleavage system T protein (aminomethyltransferase): Rpic_3487.
3. Dihydrolipoylprotein => Lipoylprotein. Dihydrolipoylprotein + NAD+ <=> Lipoylprotein + NADH + H+ (R03815, EC 1.8.1.4). Catalysed by dihydrolipoyl dehydrogenase: Rpic_1099, Rpic_1944.
4. From the substrate of step 2: Glycine + Tetrahydrofolate => Ammonia + 5,10-Methylenetetrahydrofolate. Glycine + Tetrahydrofolate + NAD+ <=> 5,10-Methylenetetrahydrofolate + Ammonia + CO2 + NADH + H+ (R01221, EC 1.4.1.27). Catalysed by glycine cleavage system P protein (glycine dehydrogenase): Rpic_3489; dihydrolipoyl dehydrogenase: Rpic_1099, Rpic_1944; glycine cleavage system T protein (aminomethyltransferase): Rpic_3487; glycine cleavage system H protein: Rpic_3488.

[Further reactions]
  Glycine <=> L-Serine. 5,10-Methylenetetrahydrofolate + Glycine + H2O <=> Tetrahydrofolate + L-Serine (R00945, EC 2.1.2.1). Catalysed by glycine hydroxymethyltransferase: Rpic_0678.
  L-Serine => Pyruvate. L-Serine <=> Pyruvate + Ammonia (R00220, EC 4.3.1.17, 4.3.1.19). Catalysed by L-serine dehydratase: Rpic_3490; threonine dehydratase: Rpic_0325, Rpic_0819.
  L-Threonine <=> Glycine. L-Threonine <=> Glycine + Acetaldehyde (R00751, EC 4.1.2.48). Catalysed by threonine aldolase: Rpic_0754.
  Glycine <=> L-2-Amino-3-oxobutanoic acid. Acetyl-CoA + Glycine <=> CoA + L-2-Amino-3-oxobutanoic acid (R00371, EC 2.3.1.29). Catalysed by glycine C-acetyltransferase: Rpic_4847.
  Aminoacetone => Methylglyoxal. Aminoacetone + H2O + Oxygen <=> Methylglyoxal + Ammonia + Hydrogen peroxide (R02529, EC 1.4.3.4). Catalysed by monoamine oxidase: Rpic_4331.
  Glycine <=> L-Allothreonine. L-Allothreonine <=> Glycine + Acetaldehyde (R06171, EC 4.1.2.48). Catalysed by threonine aldolase: Rpic_0754.
  L-Allothreonine => L-2-Amino-3-oxobutanoic acid. L-Allothreonine + NADP+ <=> L-2-Amino-3-oxobutanoic acid + NADPH + H+ (R10851, EC 1.1.1.381). Catalysed by 3-hydroxy acid dehydrogenase / malonic semialdehyde reductase: Rpic_0679.
  L-Threonine => 2-Oxobutanoate. L-Threonine <=> 2-Oxobutanoate + Ammonia (R00996, EC 4.3.1.19). Catalysed by threonine dehydratase: Rpic_0325, Rpic_0819.
  L-Serine => Phosphatidylserine. CDP-diacylglycerol + L-Serine <=> CMP + Phosphatidylserine (R01800, EC 2.7.8.8). Catalysed by CDP-diacylglycerol---serine O-phosphatidyltransferase: Rpic_2224.
  L-Serine => L-Tryptophan. L-Serine + Indoleglycerol phosphate <=> L-Tryptophan + D-Glyceraldehyde 3-phosphate + H2O (R02722, EC 4.2.1.20). Catalysed by tryptophan synthase alpha chain: Rpic_2135; tryptophan synthase beta chain: Rpic_2137.
  D-Glycerate <=> Hydroxypyruvate. D-Glycerate + NAD+ <=> Hydroxypyruvate + NADH + H+ (R01388, EC 1.1.1.81). Catalysed by glyoxylate/hydroxypyruvate/2-ketogluconate reductase: Rpic_0692, Rpic_0899; glyoxylate/hydroxypyruvate reductase: Rpic_0115.
  D-Glycerate <=> Hydroxypyruvate. D-Glycerate + NADP+ <=> Hydroxypyruvate + NADPH + H+ (R01392, EC 1.1.1.79, 1.1.1.81). Catalysed by glyoxylate/hydroxypyruvate/2-ketogluconate reductase: Rpic_0692, Rpic_0899; glyoxylate/hydroxypyruvate reductase: Rpic_0115.
  D-Glycerate => 2-Phospho-D-glycerate. D-Glycerate + ATP <=> 2-Phospho-D-glycerate + ADP (R08572, EC 2.7.1.165). Catalysed by glycerate 2-kinase: Rpic_0362, Rpic_3481.
  2-Phospho-D-glycerate <=> 3-Phospho-D-glycerate (R01518, EC 5.4.2.11). Catalysed by 2,3-bisphosphoglycerate-dependent phosphoglycerate mutase: Rpic_0209; 2,3-bisphosphoglycerate-dependent phosphoglycerate mutase: Rpic_0374.

[Modules complete in this genome]
  Serine biosynthesis, glycerate-3P => serine (M00020)
  Threonine biosynthesis, aspartate => homoserine => threonine (M00018)
  Glycine cleavage system (M00621)
